One subsystem of AGORA2 Arcobacter butzleri JV22, a genome-scale metabolic model of Arcobacter butzleri JV22, version 2.01: 3 reactions and 2 genes.

- Dimethylallyl diphosphate + Isopentenyl diphosphate → Geranyl diphosphate + Diphosphate in the cytosol. Dimethylallyltranstransferase (EC 2.5.1.1), encoded by HMPREF9401_RS07245 and unknown genes.
- Geranyl diphosphate + Isopentenyl diphosphate → Farnesyl diphosphate + Diphosphate in the cytosol. Geranyltranstransferase (EC 2.5.1.10), encoded by HMPREF9401_RS07245 and unknown genes.
- Farnesyl diphosphate + Isopentenyl diphosphate → Diphosphate + trans,trans,cis-Geranylgeranyl diphosphate in the cytosol. Farnesyltranstransferase (Trans, Trans, Cis-Geranylgeranyl Diphosphate-Generating) (EC 2.5.1.-), encoded by HMPREF9401_RS10085.

Subsystem: Cholesterol metabolism